M_xanthus_V5_efflux_P_E_coli_1-3 (BondonMickael/M_xanthus-E_coli-Predation): Galactose metabolism
Organism: an organism or community that the file does not name
7 reactions and 11 genes.
The model file names no subsystems; reactions are grouped by the subsystem or pathway that their identifiers have in BiGG, VMH, KEGG or MetaCyc, so a group may be only a fragment of its pathway.

1. UTP:D-Tagatose 6-phosphate 1-phosphotransferase, EC 2.7.1.11
   D-Tagatose 6-phosphate + UTP → H+ + D-Tagatose 1,6-biphosphate + UDP  (cytosol)
   Genes: MXAN_4016 and MXAN_2372
   KEGG R03238; MetaNetX MNXR108040

2. ATP:D-tagatose-6-phosphate 1-phosphotransferase, EC 2.7.1.56, 2.7.1.11, 2.7.1.144
   ATP + D-Tagatose 6-phosphate ⇌ ADP + H+ + D-Tagatose 1,6-biphosphate  (cytosol)
   Genes: MXAN_4016 and MXAN_2372
   Rhea 12421, 12423; KEGG R03236; MetaNetX MNXR102509

3. ITP:D-Tagatose 6-phosphate 1-phosphotransferase, EC 2.7.1.11
   ITP + D-Tagatose 6-phosphate ⇌ H+ + IDP + D-Tagatose 1,6-biphosphate  (cytosol)
   Genes: MXAN_4016 and MXAN_2372
   KEGG R03239; MetaNetX MNXR108041

4. CTP:D-Tagatose 6-phosphate 1-phosphotransferase, EC 2.7.1.11
   CTP + D-Tagatose 6-phosphate → CDP + H+ + D-Tagatose 1,6-biphosphate  (cytosol)
   Genes: MXAN_4016 and MXAN_2372
   KEGG R03237; MetaNetX MNXR108039

5. UDPglucose 4-epimerase, EC 5.1.3.2
   UDP-glucose ⇌ UDP-galactose  (cytosol)
   Genes: MXAN_1947 and MXAN_3507 and MXAN_1638 and MXAN_1531 and MXAN_1595 and MXAN_4027 and MXAN_1639
   Rhea 22171; KEGG R00291; MetaNetX MNXR138907, MNXR105057

6. Lactose galactohydrolase, EC 3.2.1.108, 3.2.1.23
   H2O + LACT ⇌ alpha-D-Glucose + Galactose  (cytosol)
   Genes: MXAN_6303
   KEGG R01678, R06098; MetaNetX MNXR101023

7. D-galactose 1-epimerase [c]
   Galactose ⇌ alpha-D-Galactose  (cytosol)
   Genes: MXAN_5892
   KEGG R10619; MetaNetX MNXR113944

Genes: MXAN_4016, MXAN_2372, MXAN_1947, MXAN_3507, MXAN_1638, MXAN_1531, MXAN_1595, MXAN_4027, MXAN_1639, MXAN_5892, MXAN_6303